blankName (saracardoso/Metabolic_Models): Bile acid recycling
Organism: Homo sapiens
33 reactions and 16 genes.

1. MAR01847, EC 3.1.6.2
   H2O + sulfoglycolithocholate => glycolithocholate + H+ + sulfate  (cytosol)
   Genes: STS
   Evidence: PMID 1606923, 10049998

2. MAR01848, EC 6.2.1.7
   AMP + choloyl-CoA + PPi <=> ATP + cholate + CoA  (endoplasmic reticulum)
   Genes: SLC27A5 or SLC27A2
   Evidence: PMID 10749848, 10884298, 438652

3. MAR01875
   cholate [extracellular] + GSH [cytosol] + HCO3- [cytosol] => cholate [cytosol] + GSH [extracellular] + HCO3- [extracellular]
   Genes: SLC7A9 or SLCO1A2 or SLCO1B3
   Evidence: PMID 11076394, 11076396, 14579113 Closed in the default model.

4. MAR01881
   cholate [extracellular] + HCO3- [cytosol] + S-glutathionyl-2-4-dinitrobenzene [cytosol] <=> cholate [cytosol] + HCO3- [extracellular] + S-glutathionyl-2-4-dinitrobenzene [extracellular]
   Genes: SLC7A9 or SLCO1A2 or SLCO1B3
   Evidence: PMID 11076394, 11076396, 14579113

5. MAR01882
   cholate [extracellular] + HCO3- [cytosol] + S-glutathionyl-ethacrynic acid [cytosol] <=> cholate [cytosol] + HCO3- [extracellular] + S-glutathionyl-ethacrynic acid [extracellular]
   Genes: SLC7A9 or SLCO1A2 or SLCO1B3
   Evidence: PMID 11076394, 11076396, 14579113

6. MAR01876
   glycocholate [extracellular] + GSH [cytosol] + HCO3- [cytosol] <=> glycocholate [cytosol] + GSH [extracellular] + HCO3- [extracellular]
   Genes: SLC7A9 or SLCO1A2 or SLCO1B3
   Evidence: PMID 11076394, 11076396, 14579113

7. MAR01868
   ATP [cytosol] + glycocholate [cytosol] + H2O [cytosol] => ADP [cytosol] + glycocholate [extracellular] + H+ [cytosol] + Pi [cytosol]
   Genes: ABCB11 or ABCC3 or ABCC4 or SLC51A or SLC51B or ABCC11
   Evidence: PMID 12663868, 17404808, 11076396 Closed in the default model.

8. MAR01862
   glycocholate [extracellular] + Na+ [extracellular] => glycocholate [cytosol] + Na+ [cytosol]
   Genes: SLC10A1 or SLC10A2
   Evidence: PMID 15297262 Closed in the default model.

9. MAR01863
   glycocholate [extracellular] + 2 Na+ [extracellular] => glycocholate [cytosol] + 2 Na+ [cytosol]
   Genes: SLC10A1 or SLC10A2
   Evidence: PMID 11076396, 11819755, 17404808, 6384004 Closed in the default model.

10. MAR01883
   glutathionyl-leukotriene C4 [cytosol] + glycocholate [extracellular] + HCO3- [cytosol] => glutathionyl-leukotriene C4 [extracellular] + glycocholate [cytosol] + HCO3- [extracellular]
   Genes: SLC7A9 or SLCO1A2 or SLCO1B3
   Evidence: PMID 11076394, 11076396, 14579113 Closed in the default model.

11. MAR01886
   chenodiol [extracellular] + glutathionyl-leukotriene C4 [cytosol] + HCO3- [cytosol] <=> chenodiol [cytosol] + glutathionyl-leukotriene C4 [extracellular] + HCO3- [extracellular]
   Genes: SLC7A9 or SLCO1A2 or SLCO1B3
   Evidence: PMID 11076394, 11076396, 14579113

12. MAR01853
   ATP [cytosol] + chenodiol [cytosol] + H2O [cytosol] => ADP [cytosol] + chenodiol [extracellular] + H+ [cytosol] + Pi [cytosol]
   Genes: ABCC2 or ABCC1
   Evidence: PMID 14716480, 15209530, 15297262 Closed in the default model.

13. MAR01864
   chenodiol [extracellular] + 2 Na+ [extracellular] => chenodiol [cytosol] + 2 Na+ [cytosol]
   Genes: SLC10A1 or SLC10A2
   Evidence: PMID 11076396, 11819755, 17404808, 6384004 Closed in the default model.

14. MAR01887
   chenodiol [extracellular] + HCO3- [cytosol] + S-glutathionyl-2-4-dinitrobenzene [cytosol] <=> chenodiol [cytosol] + HCO3- [extracellular] + S-glutathionyl-2-4-dinitrobenzene [extracellular]
   Genes: SLC7A9 or SLCO1A2 or SLCO1B3
   Evidence: PMID 11076394, 11076396, 14579113

15. MAR01888
   chenodiol [extracellular] + HCO3- [cytosol] + S-glutathionyl-ethacrynic acid [cytosol] => chenodiol [cytosol] + HCO3- [extracellular] + S-glutathionyl-ethacrynic acid [extracellular]
   Genes: SLC7A9 or SLCO1A2 or SLCO1B3
   Evidence: PMID 11076394, 11076396, 14579113 Closed in the default model.

16. MAR01884
   glycocholate [extracellular] + HCO3- [cytosol] + S-glutathionyl-2-4-dinitrobenzene [cytosol] => glycocholate [cytosol] + HCO3- [extracellular] + S-glutathionyl-2-4-dinitrobenzene [extracellular]
   Genes: SLC7A9 or SLCO1A2 or SLCO1B3
   Evidence: PMID 11076394, 11076396, 14579113 Closed in the default model.

17. MAR01885
   glycocholate [extracellular] + HCO3- [cytosol] + S-glutathionyl-ethacrynic acid [cytosol] => glycocholate [cytosol] + HCO3- [extracellular] + S-glutathionyl-ethacrynic acid [extracellular]
   Genes: SLC7A9 or SLCO1A2 or SLCO1B3
   Evidence: PMID 11076394, 11076396, 14579113 Closed in the default model.

18. MAR01880
   cholate [extracellular] + glutathionyl-leukotriene C4 [cytosol] + HCO3- [cytosol] => cholate [cytosol] + glutathionyl-leukotriene C4 [extracellular] + HCO3- [extracellular]
   Genes: SLC7A9 or SLCO1A2 or SLCO1B3
   Evidence: PMID 11076394, 11076396, 14579113 Closed in the default model.

19. MAR01896
   ATP [cytosol] + bilirubin-bisglucuronoside [cytosol] + H2O [cytosol] => ADP [cytosol] + bilirubin-bisglucuronoside [extracellular] + H+ [cytosol] + Pi [cytosol]
   Genes: ABCC2 or ABCC1 or ABCC3
   Evidence: PMID 16983557, 16847695 Closed in the default model.

20. MAR01865
   2 Na+ [extracellular] + taurocholate [extracellular] => 2 Na+ [cytosol] + taurocholate [cytosol]
   Genes: SLC10A1 or SLC10A2
   Evidence: PMID 11076396, 11819755, 17404808, 6384004 Closed in the default model.

21. MAR01870
   ATP [cytosol] + H2O [cytosol] + taurocholate [cytosol] => ADP [cytosol] + H+ [cytosol] + Pi [cytosol] + taurocholate [extracellular]
   Genes: ABCB11 or ABCC3 or ABCC4 or SLC51A or SLC51B or ABCC11
   Evidence: PMID 12663868, 17404808, 11076396 Closed in the default model.

22. MAR01877
   GSH [cytosol] + HCO3- [cytosol] + taurocholate [extracellular] => GSH [extracellular] + HCO3- [extracellular] + taurocholate [cytosol]
   Genes: SLC7A9 or SLCO1A2 or SLCO1B3
   Evidence: PMID 11076394, 11076396, 14579113 Closed in the default model.

23. MAR01889
   glutathionyl-leukotriene C4 [cytosol] + HCO3- [cytosol] + taurocholate [extracellular] => glutathionyl-leukotriene C4 [extracellular] + HCO3- [extracellular] + taurocholate [cytosol]
   Genes: SLC7A9 or SLCO1A2 or SLCO1B3
   Evidence: PMID 11076394, 11076396, 14579113 Closed in the default model.

24. MAR01890
   HCO3- [cytosol] + S-glutathionyl-2-4-dinitrobenzene [cytosol] + taurocholate [extracellular] => HCO3- [extracellular] + S-glutathionyl-2-4-dinitrobenzene [extracellular] + taurocholate [cytosol]
   Genes: SLC7A9 or SLCO1A2 or SLCO1B3
   Evidence: PMID 11076394, 11076396, 14579113 Closed in the default model.

25. MAR01891
   HCO3- [cytosol] + S-glutathionyl-ethacrynic acid [cytosol] + taurocholate [extracellular] => HCO3- [extracellular] + S-glutathionyl-ethacrynic acid [extracellular] + taurocholate [cytosol]
   Genes: SLC7A9 or SLCO1A2 or SLCO1B3
   Evidence: PMID 11076394, 11076396, 14579113 Closed in the default model.

26. MAR01866
   2 Na+ [extracellular] + taurochenodeoxycholate [extracellular] => 2 Na+ [cytosol] + taurochenodeoxycholate [cytosol]
   Genes: SLC10A1 or SLC10A2
   Evidence: PMID 11076396, 11819755, 17404808, 6384004 Closed in the default model.

27. MAR01872
   ATP [cytosol] + H2O [cytosol] + taurochenodeoxycholate [cytosol] => ADP [cytosol] + H+ [cytosol] + Pi [cytosol] + taurochenodeoxycholate [extracellular]
   Genes: ABCB11 or ABCC1 or ABCC3 or ABCC4 or SLC51A or SLC51B
   Evidence: PMID 12663868, 17404808, 11076396 Closed in the default model.

28. MAR01879
   GSH [cytosol] + HCO3- [cytosol] + taurochenodeoxycholate [extracellular] => GSH [extracellular] + HCO3- [extracellular] + taurochenodeoxycholate [cytosol]
   Genes: SLC7A9 or SLCO1A2 or SLCO1B3
   Evidence: PMID 11076394, 11076396, 14579113 Closed in the default model.

29. MAR01892
   glutathionyl-leukotriene C4 [cytosol] + HCO3- [cytosol] + taurochenodeoxycholate [extracellular] => glutathionyl-leukotriene C4 [extracellular] + HCO3- [extracellular] + taurochenodeoxycholate [cytosol]
   Genes: SLC7A9 or SLCO1A2 or SLCO1B3
   Evidence: PMID 11076394, 11076396, 14579113 Closed in the default model.

30. MAR01893
   HCO3- [cytosol] + S-glutathionyl-2-4-dinitrobenzene [cytosol] + taurochenodeoxycholate [extracellular] => HCO3- [extracellular] + S-glutathionyl-2-4-dinitrobenzene [extracellular] + taurochenodeoxycholate [cytosol]
   Genes: SLC7A9 or SLCO1A2 or SLCO1B3
   Evidence: PMID 11076394, 11076396, 14579113 Closed in the default model.

31. MAR01894
   HCO3- [cytosol] + S-glutathionyl-ethacrynic acid [cytosol] + taurochenodeoxycholate [extracellular] => HCO3- [extracellular] + S-glutathionyl-ethacrynic acid [extracellular] + taurochenodeoxycholate [cytosol]
   Genes: SLC7A9 or SLCO1A2 or SLCO1B3
   Evidence: PMID 11076394, 11076396, 14579113 Closed in the default model.

32. MAR01867
   glycochenodeoxycholate [extracellular] + 2 Na+ [extracellular] => glycochenodeoxycholate [cytosol] + 2 Na+ [cytosol]
   Genes: SLC10A1 or SLC10A2
   Evidence: PMID 11076396, 11819755, 17404808, 6384004 Closed in the default model.

33. MAR01874
   ATP [cytosol] + glycochenodeoxycholate [cytosol] + H2O [cytosol] => ADP [cytosol] + glycochenodeoxycholate [extracellular] + H+ [cytosol] + Pi [cytosol]
   Genes: ABCB11 or ABCC3 or ABCC4 or SLC51A or SLC51B
   Evidence: PMID 12663868, 17404808, 11076396 Closed in the default model.

Genes: STS, SLC27A5, SLC27A2, ABCC2, ABCC1, SLC10A1, SLC10A2, ABCB11, ABCC3, ABCC4, SLC51A, SLC51B, ABCC11, SLC7A9, SLCO1A2, SLCO1B3